No description (dengxiao01/model_contorl): Histidine metabolism
Organism: Thermodesulfovibrio yellowstonii DSM 11347
4 reactions and 4 genes.
The model file names no subsystems; reactions are grouped by the subsystem or pathway that their identifiers have in BiGG, VMH, KEGG or MetaCyc, so a group may be only a fragment of its pathway.

- D-erythro-1-(imidazol-4-yl)glycerol 3-phosphate ⇌ 3-(imidazol-4-yl)-2-oxopropyl phosphate + H2O in the generic compartment 1. mnxr100813 (EC 4.2.1.19), encoded by hisB;THEYE_A0970. Rhea 11040, 11041; KEGG R03457; MetaNetX MNXR100813.
- 1-(5-phospho-beta-D-ribosyl)-5-[(5-phospho-beta-D-ribosylamino)methylideneamino]imidazole-4-carboxamide ⇌ 5-[(5-phospho-1-deoxy-D-ribulos-1-ylimino)methylamino]-1-(5-phospho-beta-D-ribosyl)imidazole-4-carboxamide in the generic compartment 1. mnxr103169 (EC 5.3.1.16), encoded by hisA;THEYE_A1955. Rhea 15469, 15470; KEGG R04640; MetaNetX MNXR103169.
- 5-amino-1-(5-phospho-beta-D-ribosyl)imidazole-4-carboxamide + D-erythro-1-(imidazol-4-yl)glycerol 3-phosphate + H(+) + L-glutamate ⇌ 5-[(5-phospho-1-deoxy-D-ribulos-1-ylimino)methylamino]-1-(5-phospho-beta-D-ribosyl)imidazole-4-carboxamide + L-glutamine in the generic compartment 1. mnxr188249 (EC 2.4.2.-, 4.1.3.-, 4.3.2.10), encoded by hisF;THEYE_A1958. Rhea 24793, 24794; KEGG R04558; MetaNetX MNXR188249.
- 5-phospho-alpha-D-ribose 1-diphosphate + ATP ⇌ diphosphate + 1-(5-phospho-beta-D-ribosyl)-ATP in the generic compartment 1. mnxr153057 (EC 2.4.2.17), encoded by hisG;THEYE_A0436. Rhea 18473, 18474; KEGG R01071; MetaNetX MNXR153057.